Tryptophan metabolism in Prevotella baroniae DSM 16972 JCM 13447
Subsystem of AGORA2 Prevotella baroniae DSM 16972 JCM 13447, a genome-scale metabolic model of Prevotella baroniae DSM 16972 JCM 13447, version 2.01. It holds 8 reactions and 7 genes.
Reactions are grouped by the subsystem they have in other AGORA2 strains.

1. anthranilate synthase (ANS), EC 4.1.3.27
   chorismate + L-glutamine → anthranilate + L-glutamate + H+ + Pyruvate  (cytoplasm)
   Genes: K334_RS0100985 and K334_RS0100980

2. anthranilate phosphoribosyltransferase (ANPRT), EC 2.4.2.18
   anthranilate + 5-Phospho-alpha-D-ribose 1-diphosphate → Diphosphate + N-(5-Phospho-D-ribosyl)anthranilate  (cytoplasm)
   Genes: K334_RS0101010

3. phosphoribosylanthranilate isomerase (PRAI), EC 5.3.1.24
   N-(5-Phospho-D-ribosyl)anthranilate ⇌ 1-(2-Carboxyphenylamino)-1-deoxy-D-ribulose 5-phosphate  (cytoplasm)
   Genes: K334_RS0101000

4. indole-3-glycerol-phosphate synthase (IGPS), EC 4.1.1.48
   1-(2-Carboxyphenylamino)-1-deoxy-D-ribulose 5-phosphate + H+ → C-(3-Indolyl)-glycerol 3-phosphate + CO2 + H2O  (cytoplasm)
   Genes: K334_RS0101005

5. tryptophan synthase (indoleglycerol phosphate) (TRPS1), EC 4.2.1.20
   C-(3-Indolyl)-glycerol 3-phosphate + L-serine → Glyceraldehyde 3-phosphate + H2O + L-tryptophan  (cytoplasm)
   Genes: K334_RS0100990 and K334_RS0100995

6. (1S,2R)-1-C-(indol-3-yl)glycerol 3-phosphate (TRPS3r), EC 4.2.1.20
   C-(3-Indolyl)-glycerol 3-phosphate ⇌ Glyceraldehyde 3-phosphate + Indole  (cytoplasm)
   Genes: K334_RS0100990 and K334_RS0100995

7. tryptophan synthase (indole) (TRPS2), EC 4.2.1.122, 4.2.1.20
   Indole + L-serine → H2O + L-tryptophan  (cytoplasm)
   Genes: K334_RS0100995 and K334_RS0100990

8. anthranilate synthase 2 (ANS2), EC 4.1.3.27
   chorismate + Ammonium → anthranilate + H2O + H+ + Pyruvate  (cytoplasm)
   Genes: K334_RS0100980 and K334_RS0100985

Genes: K334_RS0101010, K334_RS0100985, K334_RS0100980, K334_RS0101005, K334_RS0101000, K334_RS0100990, K334_RS0100995